Path2Models BMID000000142689: Carbon fixation in photosynthetic organisms
Organism: Mycoplasma gallisepticum NC96_1596-4-2P
11 reactions and 10 genes.
The model assigns no subsystems; reactions are grouped by the KEGG pathway of their KEGG reaction, so a group may be only a fragment of its pathway. Arrows are two-way because the pipeline did not curate directions.

- D-fructofuranose 1,6-bisphosphate(4-) <-> D-glyceraldehyde 3-phosphate + glycerone phosphate in the intracellular. D-fructose-1,6-bisphosphate D-glyceraldehyde-3-phosphate-lyase (glycerone-phosphate-forming) (EC 4.1.2.13), encoded by HFMG96NCA_5225.
- H(+) + NADH(2-) + 3-phosphonato-D-glyceroyl phosphate(4-) <-> D-glyceraldehyde 3-phosphate + NAD(+) + phosphate in the intracellular. D-glyceraldehyde-3-phosphate:NAD+ oxidoreductase (phosphorylating) (EC 1.2.1.12, 1.2.1.13, 1.2.1.59), encoded by HFMG96NCA_2354 or HFMG96NCA_4510.
- glycerone phosphate <-> D-glyceraldehyde 3-phosphate in the intracellular. D-glyceraldehyde-3-phosphate aldose-ketose-isomerase (EC 5.3.1.1), encoded by HFMG96NCA_4631.
- sedoheptulose 7-phosphate(2-) + D-glyceraldehyde 3-phosphate <-> D-xylulose 5-phosphate(2-) + D-ribose 5-phosphate in the intracellular. Sedoheptulose-7-phosphate:D-glyceraldehyde-3-phosphate glycolaldehyde transferase (EC 2.2.1.1), encoded by HFMG96NCA_0201 or HFMG96NCA_4570.
- D-ribulose 5-phosphate(2-) <-> D-ribose 5-phosphate in the intracellular. D-ribose-5-phosphate aldose-ketose-isomerase (EC 5.3.1.20, 5.3.1.6), encoded by HFMG96NCA_1049.
- D-xylulose 5-phosphate(2-) <-> D-ribulose 5-phosphate(2-) in the intracellular. D-Ribulose-5-phosphate 3-epimerase (EC 5.1.3.1), encoded by HFMG96NCA_5070.
- D-xylulose 5-phosphate(2-) + D-erythrose 4-phosphate(2-) <-> D-glyceraldehyde 3-phosphate + beta-D-fructofuranose 6-phosphate(2-) in the intracellular. D-Fructose 6-phosphate:D-glyceraldehyde-3-phosphate glycolaldehyde transferase (EC 2.2.1.1), encoded by HFMG96NCA_0201 or HFMG96NCA_4570.
- H(+) + 3-phosphonato-D-glyceroyl phosphate(4-) + NADPH <-> NADP(+) + D-glyceraldehyde 3-phosphate + phosphate in the intracellular. D-glyceraldehyde-3-phosphate:NADP+ oxidoreductase (phosphorylating) (EC 1.2.1.13, 1.2.1.59), encoded by HFMG96NCA_2354 or HFMG96NCA_4510.
- H2O + D-fructofuranose 1,6-bisphosphate(4-) <-> beta-D-fructofuranose 6-phosphate(2-) + phosphate in the intracellular. D-Fructose-1,6-bisphosphate 1-phosphohydrolase (EC 3.1.3.11), encoded by HFMG96NCA_3762.
- D-erythrose 4-phosphate(2-) + glycerone phosphate <-> sedoheptulose 1,7-bisphosphate(4-) in the intracellular. Sedoheptulose 1,7-bisphosphate D-glyceraldehyde-3-phosphate-lyase (EC 4.1.2.-, 4.1.2.13), encoded by HFMG96NCA_5225.
- 3-phosphonato-D-glyceroyl phosphate(4-) + ADP <-> 3-phospho-D-glycerate + ATP in the intracellular. ATP:3-phospho-D-glycerate 1-phosphotransferase (EC 2.7.2.3), encoded by HFMG96NCA_2359.

Genes: HFMG96NCA_5225, HFMG96NCA_2354, HFMG96NCA_4510, HFMG96NCA_4631, HFMG96NCA_2359, HFMG96NCA_0201, HFMG96NCA_4570, HFMG96NCA_1049, HFMG96NCA_5070, HFMG96NCA_3762